One subsystem of MegaModel for ASV00594;seqs=30734;samples=210 from 1 members (ModelSEED/MicrobiomeNotebooks), a genome-scale metabolic model of [Eubacterium] siraeum DSM 15702: 9 reactions and 12 genes.
The model file names no subsystems; reactions are grouped by the subsystem or pathway that their identifiers have in BiGG, VMH, KEGG or MetaCyc, so a group may be only a fragment of its pathway.

1. acetate kinase, EC 2.7.2.1
   Acetate + ATP <-> Acetyl phosphate + ADP  (cytosol)
   Genes: 428128.7.peg.194

2. phosphotransacetylase, EC 2.3.1.8
   Acetyl-CoA + phosphate <-> Acetyl phosphate + CoA  (cytosol)

3. Acetyl Coenzyme A Synthetase, EC 6.2.1.1
   Acetate + ATP + CoA -> AMP + Diphosphate + Acetyl-CoA  (cytosol)
   Genes: 428128.7.peg.277

4. acetaldehyde dehydrogenase (acetylating), EC 1.2.1.10
   Acetaldehyde + CoA + NAD+ <-> Acetyl-CoA + H+ + NADH  (cytosol)
   Genes: 428128.7.peg.156 or 428128.7.peg.640

5. Acetyl-CoA:carbon-dioxide ligase (ADP-forming), EC 6.4.1.2
   Carboxybiotin-carboxyl-carrier protein + Acetyl-CoA -> Holocarboxylase (biotin covalent bound to Lys residue of apoC) + Malonyl-CoA  (cytosol)
   Genes: 428128.7.peg.1603 and 428128.7.peg.1604

6. Pyruvate-flavodoxin oxidoreductase (EC 1.2.7.-), EC 1.2.7.1
   Acetyl-CoA + CO2 + Reduced ferredoxin <-> CoA + Oxidized ferredoxin + H+ + Pyruvate  (cytosol)
   Genes: 428128.7.peg.2041

7. pyruvate formate lyase, EC 2.3.1.54
   CoA + Pyruvate -> Acetyl-CoA + Formate  (cytosol)
   Genes: 428128.7.peg.1093 and 428128.7.peg.1094

8. alcohol dehydrogenase (ethanol), EC 1.1.1.1, 1.1.1.71
   Ethanol + NAD+ <-> Acetaldehyde + H+ + NADH  (cytosol)
   Genes: 428128.7.peg.156 or 428128.7.peg.1570 or 428128.7.peg.640

9. Oxaloacetate Decarboxylase, EC 1.1.1.38, 1.1.1.40, 4.1.1.-, 4.1.1.3
   H+ + Oxaloacetate -> CO2 + Pyruvate  (cytosol)
   Genes: 428128.7.peg.1130 or 428128.7.peg.2267

Genes: 428128.7.peg.156, 428128.7.peg.640, 428128.7.peg.1603, 428128.7.peg.1604, 428128.7.peg.194, 428128.7.peg.277, 428128.7.peg.1570, 428128.7.peg.1130, 428128.7.peg.2267, 428128.7.peg.1093, 428128.7.peg.1094, 428128.7.peg.2041

Subsystem: Pyruvate metabolism